Fatty acid oxidation in Bacillus thuringiensis serovar pondicheriensis BGSC 4BA1
Subsystem of AGORA2 Bacillus thuringiensis serovar pondicheriensis BGSC 4BA1, a genome-scale metabolic model of Bacillus thuringiensis serovar pondicheriensis BGSC 4BA1, version 2.01. It holds 9 reactions and 16 genes.

1. acetyl-CoA C-acyltransferase (butanoyl-CoA) (r) (ACACT2r), EC 2.3.1.16
   Acetyl-CoA + Butanoyl-CoA ⇌ 3-Oxohexanoyl-CoA + CoA  (cytosol)
   Genes: BTHUR0010_RS25795 or (BTHUR0010_RS17380 or BTHUR0010_RS14535 or BTHUR0010_RS24835 or BTHUR0010_RS19425) or (BTHUR0010_RS19425 or BTHUR0010_RS14535 or BTHUR0010_RS17380 or BTHUR0010_RS24835)

2. acetyl-CoA C-acyltransferase (hexanoyl-CoA) (r) (ACACT3r), EC 2.3.1.16
   Acetyl-CoA + Hexanoyl-CoA (n-C6:0CoA) ⇌ 3-Oxooctanoyl-CoA + CoA  (cytosol)
   Genes: BTHUR0010_RS25795 or (BTHUR0010_RS14535 or BTHUR0010_RS17380 or BTHUR0010_RS24835 or BTHUR0010_RS19425)

3. acetyl-CoA C-acyltransferase (octanoyl-CoA) (r) (ACACT4r), EC 2.3.1.16
   Acetyl-CoA + Octanoyl-CoA (n-C8:0CoA) ⇌ 3-Oxodecanoyl-CoA + CoA  (cytosol)
   Genes: BTHUR0010_RS25795 or (BTHUR0010_RS19425 or BTHUR0010_RS24835 or BTHUR0010_RS17380 or BTHUR0010_RS14535)

4. acetyl-CoA C-acyltransferase (decanoyl-CoA) (r) (ACACT5r), EC 2.3.1.16
   Acetyl-CoA + Decanoyl-CoA (n-C10:0CoA) ⇌ 3-Oxododecanoyl-CoA + CoA  (cytosol)
   Genes: BTHUR0010_RS25795 or (BTHUR0010_RS17380 or BTHUR0010_RS14535 or BTHUR0010_RS24835 or BTHUR0010_RS19425)

5. acetyl-CoA C-acyltransferase (dodecanoyl-CoA) (r) (ACACT6r), EC 2.3.1.16
   Acetyl-CoA + Dodecanoyl-CoA (n-C12:0CoA) ⇌ 3-Oxotetradecanoyl-CoA + CoA  (cytosol)
   Genes: BTHUR0010_RS25795 or (BTHUR0010_RS24835 or BTHUR0010_RS17380 or BTHUR0010_RS14535 or BTHUR0010_RS19425)

6. acetyl-CoA C-acyltransferase (tetradecanoyl-CoA) (r) (ACACT7r), EC 2.3.1.16
   Acetyl-CoA + Tetradecanoyl-CoA (n-C14:0CoA) ⇌ 3-oxopalmitoyl-CoA(4-) + CoA  (cytosol)
   Genes: BTHUR0010_RS25795 or (BTHUR0010_RS19425 or BTHUR0010_RS17380 or BTHUR0010_RS14535 or BTHUR0010_RS24835)

7. Acetyl Coenzyme A Carboxylase (ACCOAC), EC 6.4.1.2
   Acetyl-CoA + ATP + Bicarbonate → ADP + H+ + Malonyl-CoA + phosphate  (cytosol)
   Genes: BTHUR0010_RS03400

8. Malonyl Coenzyme A-Acp Transacylase (MCOATA), EC 2.3.1.85
   acyl carrier protein + Malonyl-CoA ⇌ CoA + Malonyl-[acyl-carrier protein]  (cytosol)
   Genes: BTHUR0010_RS18540 or BTHUR0010_RS30485 or BTHUR0010_RS30450 or BTHUR0010_RS30475 or BTHUR0010_RS28435 or BTHUR0010_RS28440 or BTHUR0010_RS30470

9. Acetyl Coenzyme A Acp Transacylase (ACOATA), EC 2.3.1.38
   acyl carrier protein + Acetyl-CoA ⇌ Acetyl-ACP + CoA  (cytosol)
   Genes: BTHUR0010_RS05595 and (BTHUR0010_RS05590 or BTHUR0010_RS09200)